Cardiolipin Biosynthesis CL(16:0/16:0/16:0/18:1(11Z)) (SMP0092428, PW093449)

Organism: Rattus norvegicus
Category: Metabolic

Summary
Cardiolipin (CL) is an important component of the inner mitochondrial membrane where it constitutes about 20% of the total lipid composition. It is essential for the optimal function of numerous enzymes that are involved in mitochondrial energy metabolism (Wikipedia). Cardiolipin biosynthesis occurs mainly in the mitochondria, but there also exists an alternative synthesis route for CDP-diacylglycerol that takes place in the endoplasmic reticulum. This second route may supplement this pathway. All membrane-localized enzymes are coloured dark green in the image. First, dihydroxyacetone phosphate (or glycerone phosphate) from glycolysis is used by the cytosolic enzyme glycerol-3-phosphate dehydrogenase [NAD(+)] to synthesize sn-glycerol 3-phosphate. Second, the mitochondrial outer membrane enzyme glycerol-3-phosphate acyltransferase esterifies an acyl-group to the sn-1 position of sn-glycerol 3-phosphate to form 1-acyl-sn-glycerol 3-phosphate (lysophosphatidic acid or LPA). Third, the enzyme 1-acyl-sn-glycerol-3-phosphate acyltransferase converts LPA into phosphatidic acid (PA or 1,2-diacyl-sn-glycerol 3-phosphate) by esterifying an acyl-group to the sn-2 position of the glycerol backbone. PA is then transferred to the inner mitochondrial membrane to continue cardiolipin synthesis. Fourth, magnesium-dependent phosphatidate cytidylyltransferase catalyzes the conversion of PA into CDP-diacylglycerol. Fifth, CDP-diacylglycerol--glycerol-3-phosphate 3-phosphatidyltransferase synthesizes phosphatidylglycerophosphate (PGP). Sixth, phosphatidylglycerophosphatase and protein-tyrosine phosphatase dephosphorylates PGP to form phosphatidylglycerol (PG). Last, cardiolipin synthase catalyzes the synthesis of cardiolipin by transferring a phosphatidyl group from a second CDP-diacylglycerol to PG. It requires a divalent metal cation cofactor.

Proteins
Phosphatidate cytidylyltransferase (Cds2, G3V8W2); Phosphatidylglycerophosphatase and protein-tyrosine phosphatase 1 (Ptpmt1, G3V7B6); CDP-diacylglycerol--glycerol-3-phosphate 3-phosphatidyltransferase (Pgs1, D4A5W8); Cardiolipin synthase (CMP-forming) (Crls1, Q5U2V5); Glycerol-3-phosphate dehydrogenase [NAD(+)] (Gpd1l, D3ZAP9); Glycerol-3-phosphate acyltransferase 2, mitochondrial (Gpat2, D3ZI76); 1-acylglycerol-3-phosphate O-acyltransferase 1

Metabolites
CDP-DG(16:0/16:0); CDP-DG(16:0/18:1(11Z)); CL(16:0/16:0/16:0/18:1(11Z)); Coenzyme A; Cytidine monophosphate; Cytidine triphosphate; Dihydroxyacetone phosphate; Glycerol 3-phosphate; Hydrogen Ion; LPA(16:0/0:0); NAD; NADH; PA(16:0/16:0); PG(16:0/16:0); PGP(16:0/16:0); Palmityl-CoA; Phosphate; Pyrophosphate; Water

Reactions
1. NADH + Dihydroxyacetone phosphate + Hydrogen Ion => NAD + Glycerol 3-phosphate; catalyst: Glycerol-3-phosphate dehydrogenase [NAD(+)], cytoplasmic (Gpd1l)
2. Palmityl-CoA + Glycerol 3-phosphate => Coenzyme A + LPA(16:0/0:0); catalyst: Glycerol-3-phosphate acyltransferase 2, mitochondrial (Gpat2)
3. Palmityl-CoA + LPA(16:0/0:0) => Coenzyme A + PA(16:0/16:0); catalyst: 1-acylglycerol-3-phosphate O-acyltransferase 1
4. Transport: PA(16:0/16:0) [Mitochondrial Outer Membrane] => PA(16:0/16:0) [Mitochondrial Inner Membrane]
5. Cytidine triphosphate + PA(16:0/16:0) => Pyrophosphate + CDP-DG(16:0/16:0); catalyst: Phosphatidate cytidylyltransferase (Cds2); EC 2.7.7.41
6. Glycerol 3-phosphate + CDP-DG(16:0/16:0) => Cytidine monophosphate + PGP(16:0/16:0); catalyst: CDP-diacylglycerol--glycerol-3-phosphate 3-phosphatidyltransferase (Pgs1); EC 2.7.8.5
7. Water + PGP(16:0/16:0) => PG(16:0/16:0) + Phosphate; catalyst: Phosphatidylglycerophosphatase and protein-tyrosine phosphatase 1 (Ptpmt1)
8. PG(16:0/16:0) + CDP-DG(16:0/18:1(11Z)) => Cytidine monophosphate + CL(16:0/16:0/16:0/18:1(11Z)); catalyst: Cardiolipin synthase (CMP-forming) (Crls1)

Linked pathways
Glycolysis via Dihydroxyacetone phosphate